A KEGG organism pathway
Organism: Leclercia sp. J807 (Prokaryotes > Bacteria > Enterobacteria > Leclercia)
Genes are placed on KEGG's reference pathway by orthology. The organism may not use every step.

[Reaction sequence 1]
Step 1: Acetyl-[acyl-carrier protein] + Malonyl-[acyl-carrier protein] => Acetoacetyl-[acp]. Acetyl-[acyl-carrier protein] + Malonyl-[acyl-carrier protein] <=> Acetoacetyl-[acp] + CO2 + Acyl-carrier protein (R04355, EC 2.3.1.179, 2.3.1.41). Catalysed by 3-oxoacyl-[acyl-carrier-protein] synthase I: fabB (GNG26_15825); 3-oxoacyl-[acyl-carrier-protein] synthase II: fabF (GNG26_08345), GNG26_20960.
Step 2: Acetoacetyl-[acp] => (3R)-3-Hydroxybutanoyl-[acyl-carrier protein]. (3R)-3-Hydroxybutanoyl-[acyl-carrier protein] + NADP+ <=> Acetoacetyl-[acp] + NADPH + H+ (R04533, EC 1.1.1.100). Catalysed by 3-oxoacyl-[acyl-carrier protein] reductase: GNG26_05780, fabG (GNG26_08335), GNG26_13300, GNG26_16395, GNG26_18620, GNG26_20945.
Step 3: (3R)-3-Hydroxybutanoyl-[acyl-carrier protein] => But-2-enoyl-[acyl-carrier protein]. (3R)-3-Hydroxybutanoyl-[acyl-carrier protein] <=> But-2-enoyl-[acyl-carrier protein] + H2O (R04428, EC 4.2.1.59). Catalysed by 3-hydroxyacyl-[acyl-carrier protein] dehydratase / trans-2-decenoyl-[acyl-carrier protein] isomerase: fabA (GNG26_07550); 3-hydroxyacyl-[acyl-carrier-protein] dehydratase: fabZ (GNG26_03850).
Step 4: But-2-enoyl-[acyl-carrier protein] => Butyryl-[acp]. Butyryl-[acp] + NAD+ <=> But-2-enoyl-[acyl-carrier protein] + NADH + H+ (R04429, EC 1.3.1.9). Catalysed by enoyl-[acyl-carrier protein] reductase I: fabI (GNG26_12715). Alternatively: Butyryl-[acp] + NADP+ <=> But-2-enoyl-[acyl-carrier protein] + NADPH + H+ (R04430, EC 1.3.1.10). Catalysed by enoyl-[acyl-carrier protein] reductase I: fabI.
Step 5: Butyryl-[acp] + Malonyl-[acyl-carrier protein] => 3-Oxohexanoyl-[acp]. Butyryl-[acp] + Malonyl-[acyl-carrier protein] <=> 3-Oxohexanoyl-[acp] + CO2 + Acyl-carrier protein (R04952, EC 2.3.1.179, 2.3.1.41). Catalysed by 3-oxoacyl-[acyl-carrier-protein] synthase I: fabB; 3-oxoacyl-[acyl-carrier-protein] synthase II: fabF, GNG26_20960.
Step 6: 3-Oxohexanoyl-[acp] => (3R)-3-Hydroxyhexanoyl-[acyl-carrier protein]. (3R)-3-Hydroxyhexanoyl-[acyl-carrier protein] + NADP+ <=> 3-Oxohexanoyl-[acp] + NADPH + H+ (R04953, EC 1.1.1.100). Catalysed by 3-oxoacyl-[acyl-carrier protein] reductase: GNG26_05780, fabG, GNG26_13300, GNG26_16395, GNG26_18620, GNG26_20945.
Step 7: (3R)-3-Hydroxyhexanoyl-[acyl-carrier protein] => trans-Hex-2-enoyl-[acp]. (3R)-3-Hydroxyhexanoyl-[acyl-carrier protein] <=> trans-Hex-2-enoyl-[acp] + H2O (R04954, EC 4.2.1.59). Catalysed by 3-hydroxyacyl-[acyl-carrier protein] dehydratase / trans-2-decenoyl-[acyl-carrier protein] isomerase: fabA; 3-hydroxyacyl-[acyl-carrier-protein] dehydratase: fabZ.
Step 8: trans-Hex-2-enoyl-[acp] => Hexanoyl-[acp]. Hexanoyl-[acp] + NAD+ <=> trans-Hex-2-enoyl-[acp] + NADH + H+ (R04955, EC 1.3.1.9). Catalysed by enoyl-[acyl-carrier protein] reductase I: fabI. Alternatively: Hexanoyl-[acp] + NADP+ <=> trans-Hex-2-enoyl-[acp] + NADPH + H+ (R04956, EC 1.3.1.10). Catalysed by enoyl-[acyl-carrier protein] reductase I: fabI.
Step 9: Hexanoyl-[acp] + Malonyl-[acyl-carrier protein] => 3-Oxooctanoyl-[acp]. Hexanoyl-[acp] + Malonyl-[acyl-carrier protein] <=> 3-Oxooctanoyl-[acp] + CO2 + Acyl-carrier protein (R04957, EC 2.3.1.179, 2.3.1.41). Catalysed by 3-oxoacyl-[acyl-carrier-protein] synthase I: fabB; 3-oxoacyl-[acyl-carrier-protein] synthase II: fabF, GNG26_20960.
Step 10: 3-Oxooctanoyl-[acp] => (3R)-3-Hydroxyoctanoyl-[acyl-carrier protein]. (3R)-3-Hydroxyoctanoyl-[acyl-carrier protein] + NADP+ <=> 3-Oxooctanoyl-[acp] + NADPH + H+ (R04536, EC 1.1.1.100). Catalysed by 3-oxoacyl-[acyl-carrier protein] reductase: GNG26_05780, fabG, GNG26_13300, GNG26_16395, GNG26_18620, GNG26_20945.
Step 11: (3R)-3-Hydroxyoctanoyl-[acyl-carrier protein] => trans-Oct-2-enoyl-[acp]. (3R)-3-Hydroxyoctanoyl-[acyl-carrier protein] <=> trans-Oct-2-enoyl-[acp] + H2O (R04537, EC 4.2.1.59). Catalysed by 3-hydroxyacyl-[acyl-carrier protein] dehydratase / trans-2-decenoyl-[acyl-carrier protein] isomerase: fabA; 3-hydroxyacyl-[acyl-carrier-protein] dehydratase: fabZ.
Step 12: trans-Oct-2-enoyl-[acp] => Octanoyl-[acp]. Octanoyl-[acp] + NAD+ <=> trans-Oct-2-enoyl-[acp] + NADH + H+ (R04958, EC 1.3.1.9). Catalysed by enoyl-[acyl-carrier protein] reductase I: fabI. Alternatively: Octanoyl-[acp] + NADP+ <=> trans-Oct-2-enoyl-[acp] + NADPH + H+ (R04959, EC 1.3.1.10). Catalysed by enoyl-[acyl-carrier protein] reductase I: fabI.
Step 13: Octanoyl-[acp] + Malonyl-[acyl-carrier protein] => 3-Oxodecanoyl-[acp]. Octanoyl-[acp] + Malonyl-[acyl-carrier protein] <=> 3-Oxodecanoyl-[acp] + CO2 + Acyl-carrier protein (R04960, EC 2.3.1.179, 2.3.1.41). Catalysed by 3-oxoacyl-[acyl-carrier-protein] synthase I: fabB; 3-oxoacyl-[acyl-carrier-protein] synthase II: fabF, GNG26_20960.
Step 14: 3-Oxodecanoyl-[acp] => (3R)-3-Hydroxydecanoyl-[acyl-carrier protein]. (3R)-3-Hydroxydecanoyl-[acyl-carrier protein] + NADP+ <=> 3-Oxodecanoyl-[acp] + NADPH (R04534, EC 1.1.1.100). Catalysed by 3-oxoacyl-[acyl-carrier protein] reductase: GNG26_05780, fabG, GNG26_13300, GNG26_16395, GNG26_18620, GNG26_20945.
Step 15: (3R)-3-Hydroxydecanoyl-[acyl-carrier protein] => trans-Dec-2-enoyl-[acp]. (3R)-3-Hydroxydecanoyl-[acyl-carrier protein] <=> trans-Dec-2-enoyl-[acp] + H2O (R04535, EC 4.2.1.59). Catalysed by 3-hydroxyacyl-[acyl-carrier protein] dehydratase / trans-2-decenoyl-[acyl-carrier protein] isomerase: fabA; 3-hydroxyacyl-[acyl-carrier-protein] dehydratase: fabZ.
Step 16: trans-Dec-2-enoyl-[acp] => Decanoyl-[acp]. Decanoyl-[acp] + NAD+ <=> trans-Dec-2-enoyl-[acp] + NADH + H+ (R04961, EC 1.3.1.9). Catalysed by enoyl-[acyl-carrier protein] reductase I: fabI. Alternatively: Decanoyl-[acp] + NADP+ <=> trans-Dec-2-enoyl-[acp] + NADPH + H+ (R04962, EC 1.3.1.10). Catalysed by enoyl-[acyl-carrier protein] reductase I: fabI.
Step 17: Decanoyl-[acp] + Malonyl-[acyl-carrier protein] => 3-Oxododecanoyl-[acp]. Decanoyl-[acp] + Malonyl-[acyl-carrier protein] <=> 3-Oxododecanoyl-[acp] + CO2 + Acyl-carrier protein (R04963, EC 2.3.1.179, 2.3.1.41). Catalysed by 3-oxoacyl-[acyl-carrier-protein] synthase I: fabB; 3-oxoacyl-[acyl-carrier-protein] synthase II: fabF, GNG26_20960.
Step 18: 3-Oxododecanoyl-[acp] => (3R)-3-Hydroxydodecanoyl-[acyl-carrier protein]. (3R)-3-Hydroxydodecanoyl-[acyl-carrier protein] + NADP+ <=> 3-Oxododecanoyl-[acp] + NADPH + H+ (R04964, EC 1.1.1.100). Catalysed by 3-oxoacyl-[acyl-carrier protein] reductase: GNG26_05780, fabG, GNG26_13300, GNG26_16395, GNG26_18620, GNG26_20945.
Step 19: (3R)-3-Hydroxydodecanoyl-[acyl-carrier protein] => trans-Dodec-2-enoyl-[acp]. (3R)-3-Hydroxydodecanoyl-[acyl-carrier protein] <=> trans-Dodec-2-enoyl-[acp] + H2O (R04965, EC 4.2.1.59). Catalysed by 3-hydroxyacyl-[acyl-carrier protein] dehydratase / trans-2-decenoyl-[acyl-carrier protein] isomerase: fabA; 3-hydroxyacyl-[acyl-carrier-protein] dehydratase: fabZ.
Step 20: trans-Dodec-2-enoyl-[acp] => Dodecanoyl-[acyl-carrier protein]. Dodecanoyl-[acyl-carrier protein] + NAD+ <=> trans-Dodec-2-enoyl-[acp] + NADH + H+ (R04724, EC 1.3.1.9). Catalysed by enoyl-[acyl-carrier protein] reductase I: fabI. Alternatively: Dodecanoyl-[acyl-carrier protein] + NADP+ <=> trans-Dodec-2-enoyl-[acp] + NADPH + H+ (R04725, EC 1.3.1.10). Catalysed by enoyl-[acyl-carrier protein] reductase I: fabI.
Step 21: Dodecanoyl-[acyl-carrier protein] + Malonyl-[acyl-carrier protein] => 3-Oxotetradecanoyl-[acp]. Dodecanoyl-[acyl-carrier protein] + Malonyl-[acyl-carrier protein] <=> 3-Oxotetradecanoyl-[acp] + CO2 + Acyl-carrier protein (R04726, EC 2.3.1.179, 2.3.1.41). Catalysed by 3-oxoacyl-[acyl-carrier-protein] synthase I: fabB; 3-oxoacyl-[acyl-carrier-protein] synthase II: fabF, GNG26_20960.
Step 22: 3-Oxotetradecanoyl-[acp] => (3R)-3-Hydroxytetradecanoyl-[acyl-carrier protein]. (3R)-3-Hydroxytetradecanoyl-[acyl-carrier protein] + NADP+ <=> 3-Oxotetradecanoyl-[acp] + NADPH + H+ (R04566, EC 1.1.1.100). Catalysed by 3-oxoacyl-[acyl-carrier protein] reductase: GNG26_05780, fabG, GNG26_13300, GNG26_16395, GNG26_18620, GNG26_20945.
Step 23: (3R)-3-Hydroxytetradecanoyl-[acyl-carrier protein] => trans-Tetradec-2-enoyl-[acp]. (3R)-3-Hydroxytetradecanoyl-[acyl-carrier protein] <=> trans-Tetradec-2-enoyl-[acp] + H2O (R04568, EC 4.2.1.59). Catalysed by 3-hydroxyacyl-[acyl-carrier protein] dehydratase / trans-2-decenoyl-[acyl-carrier protein] isomerase: fabA; 3-hydroxyacyl-[acyl-carrier-protein] dehydratase: fabZ.
Step 24: trans-Tetradec-2-enoyl-[acp] => Tetradecanoyl-[acp]. Tetradecanoyl-[acp] + NAD+ <=> trans-Tetradec-2-enoyl-[acp] + NADH + H+ (R04966, EC 1.3.1.9). Catalysed by enoyl-[acyl-carrier protein] reductase I: fabI. Alternatively: Tetradecanoyl-[acp] + NADP+ <=> trans-Tetradec-2-enoyl-[acp] + NADPH + H+ (R04967, EC 1.3.1.10). Catalysed by enoyl-[acyl-carrier protein] reductase I: fabI.
Step 25: Tetradecanoyl-[acp] + Malonyl-[acyl-carrier protein] => 3-Oxohexadecanoyl-[acp]. Tetradecanoyl-[acp] + Malonyl-[acyl-carrier protein] <=> 3-Oxohexadecanoyl-[acp] + CO2 + Acyl-carrier protein (R04968, EC 2.3.1.179, 2.3.1.41). Catalysed by 3-oxoacyl-[acyl-carrier-protein] synthase I: fabB; 3-oxoacyl-[acyl-carrier-protein] synthase II: fabF, GNG26_20960.
Step 26: 3-Oxohexadecanoyl-[acp] => (3R)-3-Hydroxypalmitoyl-[acyl-carrier protein]. (3R)-3-Hydroxypalmitoyl-[acyl-carrier protein] + NADP+ <=> 3-Oxohexadecanoyl-[acp] + NADPH + H+ (R04543, EC 1.1.1.100). Catalysed by 3-oxoacyl-[acyl-carrier protein] reductase: GNG26_05780, fabG, GNG26_13300, GNG26_16395, GNG26_18620, GNG26_20945.
Step 27: (3R)-3-Hydroxypalmitoyl-[acyl-carrier protein] => trans-Hexadec-2-enoyl-[acp]. (3R)-3-Hydroxypalmitoyl-[acyl-carrier protein] <=> trans-Hexadec-2-enoyl-[acp] + H2O (R04544, EC 4.2.1.59). Catalysed by 3-hydroxyacyl-[acyl-carrier protein] dehydratase / trans-2-decenoyl-[acyl-carrier protein] isomerase: fabA; 3-hydroxyacyl-[acyl-carrier-protein] dehydratase: fabZ.
Step 28: trans-Hexadec-2-enoyl-[acp] => Hexadecanoyl-[acp]. Hexadecanoyl-[acp] + NAD+ <=> trans-Hexadec-2-enoyl-[acp] + NADH + H+ (R04969, EC 1.3.1.9). Catalysed by enoyl-[acyl-carrier protein] reductase I: fabI. Alternatively: Hexadecanoyl-[acp] + NADP+ <=> trans-Hexadec-2-enoyl-[acp] + NADPH + H+ (R04970, EC 1.3.1.10). Catalysed by enoyl-[acyl-carrier protein] reductase I: fabI.

[Reaction sequence 2 (genes listed for only part of it)]
Step 1: Palmitoyl-CoA => trans-Hexadec-2-enoyl-CoA. Palmitoyl-CoA + FAD <=> trans-Hexadec-2-enoyl-CoA + FADH2 (R01279, EC 1.3.99.-). Catalysed by acyl-CoA dehydrogenase: GNG26_04050.
Step 2: trans-Hexadec-2-enoyl-CoA <=> (S)-3-Hydroxyhexadecanoyl-CoA. (S)-3-Hydroxyhexadecanoyl-CoA <=> trans-Hexadec-2-enoyl-CoA + H2O (R04738, EC 4.2.1.17). Catalysed by enoyl-CoA hydratase: GNG26_12295; 3-hydroxyacyl-CoA dehydrogenase / enoyl-CoA hydratase / 3-hydroxybutyryl-CoA epimerase: fadJ (GNG26_15875); 3-hydroxyacyl-CoA dehydrogenase / enoyl-CoA hydratase / 3-hydroxybutyryl-CoA epimerase / enoyl-CoA isomerase: fadB (GNG26_21115).
Step 3: (S)-3-Hydroxyhexadecanoyl-CoA <=> 3-Oxopalmitoyl-CoA. (S)-3-Hydroxyhexadecanoyl-CoA + NAD+ <=> 3-Oxopalmitoyl-CoA + NADH + H+ (R04737, EC 1.1.1.35). Catalysed by 3-hydroxyacyl-CoA dehydrogenase / enoyl-CoA hydratase / 3-hydroxybutyryl-CoA epimerase: fadJ; 3-hydroxyacyl-CoA dehydrogenase / enoyl-CoA hydratase / 3-hydroxybutyryl-CoA epimerase / enoyl-CoA isomerase: fadB.
Step 4: 3-Oxopalmitoyl-CoA <=> Tetradecanoyl-CoA + Acetyl-CoA. Tetradecanoyl-CoA + Acetyl-CoA <=> CoA + 3-Oxopalmitoyl-CoA (R03991, EC 2.3.1.16). Catalysed by acetyl-CoA acyltransferase: fadI (GNG26_15880), fadA (GNG26_21120).
Step 5: Tetradecanoyl-CoA => trans-Tetradec-2-enoyl-CoA. Tetradecanoyl-CoA + FAD <=> trans-Tetradec-2-enoyl-CoA + FADH2 (R03990, EC 1.3.99.-). Catalysed by acyl-CoA dehydrogenase: GNG26_04050.
Step 6: trans-Tetradec-2-enoyl-CoA <=> (S)-3-Hydroxytetradecanoyl-CoA. (S)-3-Hydroxytetradecanoyl-CoA <=> trans-Tetradec-2-enoyl-CoA + H2O (R04740, EC 4.2.1.17). Catalysed by enoyl-CoA hydratase: GNG26_12295; 3-hydroxyacyl-CoA dehydrogenase / enoyl-CoA hydratase / 3-hydroxybutyryl-CoA epimerase: fadJ; 3-hydroxyacyl-CoA dehydrogenase / enoyl-CoA hydratase / 3-hydroxybutyryl-CoA epimerase / enoyl-CoA isomerase: fadB.
Step 7: (S)-3-Hydroxytetradecanoyl-CoA <=> 3-Oxotetradecanoyl-CoA. (S)-3-Hydroxytetradecanoyl-CoA + NAD+ <=> 3-Oxotetradecanoyl-CoA + NADH (R04739, EC 1.1.1.35). Catalysed by 3-hydroxyacyl-CoA dehydrogenase / enoyl-CoA hydratase / 3-hydroxybutyryl-CoA epimerase: fadJ; 3-hydroxyacyl-CoA dehydrogenase / enoyl-CoA hydratase / 3-hydroxybutyryl-CoA epimerase / enoyl-CoA isomerase: fadB.
Step 8: 3-Oxotetradecanoyl-CoA <=> Lauroyl-CoA + Acetyl-CoA. Lauroyl-CoA + Acetyl-CoA <=> CoA + 3-Oxotetradecanoyl-CoA (R03858, EC 2.3.1.16). Catalysed by acetyl-CoA acyltransferase: fadI, fadA.
Step 9: Lauroyl-CoA => 2-trans-Dodecenoyl-CoA. Lauroyl-CoA + FAD <=> 2-trans-Dodecenoyl-CoA + FADH2 (R03857, EC 1.3.99.-). Catalysed by acyl-CoA dehydrogenase: GNG26_04050.
Step 10: 2-trans-Dodecenoyl-CoA <=> (S)-3-Hydroxydodecanoyl-CoA. (S)-3-Hydroxydodecanoyl-CoA <=> 2-trans-Dodecenoyl-CoA + H2O (R04170, EC 4.2.1.17). Catalysed by enoyl-CoA hydratase: GNG26_12295; 3-hydroxyacyl-CoA dehydrogenase / enoyl-CoA hydratase / 3-hydroxybutyryl-CoA epimerase: fadJ; 3-hydroxyacyl-CoA dehydrogenase / enoyl-CoA hydratase / 3-hydroxybutyryl-CoA epimerase / enoyl-CoA isomerase: fadB.
Step 11: (S)-3-Hydroxydodecanoyl-CoA <=> 3-Oxododecanoyl-CoA. (S)-3-Hydroxydodecanoyl-CoA + NAD+ <=> 3-Oxododecanoyl-CoA + NADH + H+ (R04741, EC 1.1.1.35). Catalysed by 3-hydroxyacyl-CoA dehydrogenase / enoyl-CoA hydratase / 3-hydroxybutyryl-CoA epimerase: fadJ; 3-hydroxyacyl-CoA dehydrogenase / enoyl-CoA hydratase / 3-hydroxybutyryl-CoA epimerase / enoyl-CoA isomerase: fadB.
Step 12: 3-Oxododecanoyl-CoA <=> Decanoyl-CoA + Acetyl-CoA. Decanoyl-CoA + Acetyl-CoA <=> CoA + 3-Oxododecanoyl-CoA (R04742, EC 2.3.1.16). Catalysed by acetyl-CoA acyltransferase: fadI, fadA.
Step 13: Decanoyl-CoA => trans-Dec-2-enoyl-CoA. Decanoyl-CoA + FAD <=> trans-Dec-2-enoyl-CoA + FADH2 (R04754, EC 1.3.99.-). Catalysed by acyl-CoA dehydrogenase: GNG26_04050.
Step 14: trans-Dec-2-enoyl-CoA <=> (S)-Hydroxydecanoyl-CoA. (S)-Hydroxydecanoyl-CoA <=> trans-Dec-2-enoyl-CoA + H2O (R04744, EC 4.2.1.17). Catalysed by enoyl-CoA hydratase: GNG26_12295; 3-hydroxyacyl-CoA dehydrogenase / enoyl-CoA hydratase / 3-hydroxybutyryl-CoA epimerase: fadJ; 3-hydroxyacyl-CoA dehydrogenase / enoyl-CoA hydratase / 3-hydroxybutyryl-CoA epimerase / enoyl-CoA isomerase: fadB.
Step 15: (S)-Hydroxydecanoyl-CoA <=> 3-Oxodecanoyl-CoA. Reaction R04743. No gene is listed for this step.
Step 16: 3-Oxodecanoyl-CoA <=> Octanoyl-CoA + Acetyl-CoA. Octanoyl-CoA + Acetyl-CoA <=> CoA + 3-Oxodecanoyl-CoA (R03778, EC 2.3.1.16). Catalysed by acetyl-CoA acyltransferase: fadI, fadA.
Step 17: Octanoyl-CoA => trans-Oct-2-enoyl-CoA. Octanoyl-CoA + FAD <=> trans-Oct-2-enoyl-CoA + FADH2 (R03777, EC 1.3.99.-). Catalysed by acyl-CoA dehydrogenase: GNG26_04050.
Step 18: trans-Oct-2-enoyl-CoA <=> (S)-3-Hydroxyoctanoyl-CoA. (S)-3-Hydroxyoctanoyl-CoA <=> trans-Oct-2-enoyl-CoA + H2O (R04746, EC 4.2.1.17). Catalysed by enoyl-CoA hydratase: GNG26_12295; 3-hydroxyacyl-CoA dehydrogenase / enoyl-CoA hydratase / 3-hydroxybutyryl-CoA epimerase: fadJ; 3-hydroxyacyl-CoA dehydrogenase / enoyl-CoA hydratase / 3-hydroxybutyryl-CoA epimerase / enoyl-CoA isomerase: fadB.
Step 19: (S)-3-Hydroxyoctanoyl-CoA <=> 3-Oxooctanoyl-CoA. (S)-3-Hydroxyoctanoyl-CoA + NAD+ <=> 3-Oxooctanoyl-CoA + NADH + H+ (R04745, EC 1.1.1.35). Catalysed by 3-hydroxyacyl-CoA dehydrogenase / enoyl-CoA hydratase / 3-hydroxybutyryl-CoA epimerase: fadJ; 3-hydroxyacyl-CoA dehydrogenase / enoyl-CoA hydratase / 3-hydroxybutyryl-CoA epimerase / enoyl-CoA isomerase: fadB.
Step 20: 3-Oxooctanoyl-CoA <=> Hexanoyl-CoA + Acetyl-CoA. Hexanoyl-CoA + Acetyl-CoA <=> CoA + 3-Oxooctanoyl-CoA (R04747, EC 2.3.1.16). Catalysed by acetyl-CoA acyltransferase: fadI, fadA.
Step 21: Hexanoyl-CoA => trans-Hex-2-enoyl-CoA. Hexanoyl-CoA + FAD <=> trans-Hex-2-enoyl-CoA + FADH2 (R04751, EC 1.3.99.-). Catalysed by acyl-CoA dehydrogenase: GNG26_04050.
Step 22: trans-Hex-2-enoyl-CoA <=> (S)-Hydroxyhexanoyl-CoA. (S)-Hydroxyhexanoyl-CoA <=> trans-Hex-2-enoyl-CoA + H2O (R04749, EC 4.2.1.17). Catalysed by enoyl-CoA hydratase: GNG26_12295; 3-hydroxyacyl-CoA dehydrogenase / enoyl-CoA hydratase / 3-hydroxybutyryl-CoA epimerase: fadJ; 3-hydroxyacyl-CoA dehydrogenase / enoyl-CoA hydratase / 3-hydroxybutyryl-CoA epimerase / enoyl-CoA isomerase: fadB.
Step 23: (S)-Hydroxyhexanoyl-CoA <=> 3-Oxohexanoyl-CoA. (S)-Hydroxyhexanoyl-CoA + NAD+ <=> 3-Oxohexanoyl-CoA + NADH + H+ (R04748, EC 1.1.1.35). Catalysed by 3-hydroxyacyl-CoA dehydrogenase / enoyl-CoA hydratase / 3-hydroxybutyryl-CoA epimerase: fadJ; 3-hydroxyacyl-CoA dehydrogenase / enoyl-CoA hydratase / 3-hydroxybutyryl-CoA epimerase / enoyl-CoA isomerase: fadB.
Step 24: 3-Oxohexanoyl-CoA <=> Butanoyl-CoA + Acetyl-CoA. Acetyl-CoA + Butanoyl-CoA <=> CoA + 3-Oxohexanoyl-CoA (R01177, EC 2.3.1.16, 2.3.1.9). Catalysed by acetyl-CoA C-acetyltransferase: GNG26_18075; acetyl-CoA acyltransferase: fadI, fadA.
Step 25: Butanoyl-CoA <=> Crotonoyl-CoA. Butanoyl-CoA + FAD <=> FADH2 + Crotonoyl-CoA (R01175, EC 1.3.99.-). Catalysed by acyl-CoA dehydrogenase: GNG26_04050.
Step 26: Crotonoyl-CoA <=> (S)-3-Hydroxybutanoyl-CoA. (S)-3-Hydroxybutanoyl-CoA <=> Crotonoyl-CoA + H2O (R03026, EC 4.2.1.17). Catalysed by enoyl-CoA hydratase: GNG26_12295; 3-hydroxyacyl-CoA dehydrogenase / enoyl-CoA hydratase / 3-hydroxybutyryl-CoA epimerase: fadJ; 3-hydroxyacyl-CoA dehydrogenase / enoyl-CoA hydratase / 3-hydroxybutyryl-CoA epimerase / enoyl-CoA isomerase: fadB.
Step 27: (S)-3-Hydroxybutanoyl-CoA <=> Acetoacetyl-CoA. (S)-3-Hydroxybutanoyl-CoA + NAD+ <=> Acetoacetyl-CoA + NADH + H+ (R01975, EC 1.1.1.35). Catalysed by 3-hydroxyacyl-CoA dehydrogenase / enoyl-CoA hydratase / 3-hydroxybutyryl-CoA epimerase: fadJ; 3-hydroxyacyl-CoA dehydrogenase / enoyl-CoA hydratase / 3-hydroxybutyryl-CoA epimerase / enoyl-CoA isomerase: fadB.
Step 28: Acetoacetyl-CoA <=> Acetyl-CoA. 2 Acetyl-CoA <=> CoA + Acetoacetyl-CoA (R00238, EC 2.3.1.16, 2.3.1.9). Catalysed by acetyl-CoA C-acetyltransferase: GNG26_18075; acetyl-CoA acyltransferase: fadI, fadA.

[Reaction sequence 3 (genes listed for only part of it)]
Step 1: Acetyl-CoA => Malonyl-CoA. ATP + Acetyl-CoA + HCO3- <=> ADP + Orthophosphate + Malonyl-CoA (R00742, EC 6.4.1.2). Catalysed by acetyl-CoA carboxylase, biotin carboxylase subunit: accC (GNG26_19800); acetyl-CoA carboxylase carboxyl transferase subunit alpha: accA (GNG26_03875); acetyl-CoA carboxylase carboxyl transferase subunit beta: accD (GNG26_15790); acetyl-CoA carboxylase biotin carboxyl carrier protein: accB (GNG26_19795).
Step 2: Malonyl-CoA => Malonyl-[acyl-carrier protein]. Malonyl-CoA + Acyl-carrier protein <=> CoA + Malonyl-[acyl-carrier protein] (R01626, EC 2.3.1.39). Catalysed by [acyl-carrier-protein] S-malonyltransferase: fabD (GNG26_08330), GNG26_18560.
Step 3: From the substrate of step 1: Acetyl-CoA => Acetyl-[acyl-carrier protein]. Reaction R01624. No gene is listed for this step.
Step 4: Acetyl-[acyl-carrier protein] + Malonyl-[acyl-carrier protein] => Acetoacetyl-[acp]. Reaction R04355 (fabB, fabF, GNG26_20960), as in step 1 of reaction sequence 1.
* Alternative to steps 3-4: Acetyl-CoA + Malonyl-[acyl-carrier protein] => Acetoacetyl-[acp]. Acetyl-CoA + Malonyl-[acyl-carrier protein] <=> Acetoacetyl-[acp] + CoA + CO2 (R10707, EC 2.3.1.180). Catalysed by 3-oxoacyl-[acyl-carrier-protein] synthase III: fabH (GNG26_08325).

[Further reactions]
* Hexadecanoic acid => Palmitoyl-CoA. ATP + Hexadecanoic acid + CoA <=> AMP + Palmitoyl-CoA + Diphosphate (R01280, EC 6.2.1.3). Catalysed by long-chain-fatty-acid---CoA ligase: fadD (GNG26_13475).
* Hexadecanoyl-[acp] => 3-Oxostearoyl-[acp]. Hexadecanoyl-[acp] + Malonyl-[acyl-carrier protein] <=> 3-Oxostearoyl-[acp] + Acyl-carrier protein + CO2 (R07762, EC 2.3.1.179, 2.3.1.41). Catalysed by 3-oxoacyl-[acyl-carrier-protein] synthase I: fabB; 3-oxoacyl-[acyl-carrier-protein] synthase II: fabF, GNG26_20960.
* 3-Oxostearoyl-[acp] => (3R)-3-Hydroxyoctadecanoyl-[acyl-carrier protein]. 3-Oxostearoyl-[acp] + NADPH + H+ <=> (3R)-3-Hydroxyoctadecanoyl-[acyl-carrier protein] + NADP+ (R07763, EC 1.1.1.100). Catalysed by 3-oxoacyl-[acyl-carrier protein] reductase: GNG26_05780, fabG, GNG26_13300, GNG26_16395, GNG26_18620, GNG26_20945.
* (3R)-3-Hydroxyoctadecanoyl-[acyl-carrier protein] => (2E)-Octadecenoyl-[acp]. (3R)-3-Hydroxyoctadecanoyl-[acyl-carrier protein] <=> (2E)-Octadecenoyl-[acp] + H2O (R07764, EC 2.3.1.-, 4.2.1.-). Catalysed by 3-hydroxyacyl-[acyl-carrier-protein] dehydratase: fabZ.
* (2E)-Octadecenoyl-[acp] => Octadecanoyl-[acyl-carrier protein]. (2E)-Octadecenoyl-[acp] + NADH + H+ <=> Octadecanoyl-[acyl-carrier protein] + NAD+ (R07765, EC 1.3.1.9). Catalysed by enoyl-[acyl-carrier protein] reductase I: fabI.

Name of this pathway: Fatty acid metabolism - Leclercia sp. J807
KEGG pathway lea01212
Class: Pathway map

[Modules complete in this genome]
* beta-Oxidation, acyl-CoA synthesis (M00086)
* Fatty acid biosynthesis, initiation (M00082)
* Fatty acid biosynthesis, elongation (M00083)
* beta-Oxidation (M00087)
